One subsystem of combined_model (LewisLabUCSD/celegans_reconciliation), a genome-scale metabolic model of an organism or community that the file does not name: 10 reactions and 25 genes.

- ATP + Riboflavin → H+ + ADP + FMN in the mitochondrion. riboflavin kinase, encoded by R10H10.6.
- H+ + ATP + FMN → Diphosphate + Flavin adenine dinucleotide oxidized in the mitochondrion. ATP:FMN adenylyltransferase, encoded by flad-1.
- H2O + Flavin adenine dinucleotide oxidized → 2 H+ + FMN + AMP in the extracellular space. FAD diphosphatase, encoded by C27A7.1 or C27A7.3.
- H2O + FMN → Phosphate + Riboflavin in the extracellular space. riboflavin-5-phosphate phosphohydrolase (acid optimum), encoded by acp-1.
- H2O + Flavin adenine dinucleotide oxidized → 2 H+ + AMP + FMN in the cytosol. FAD diphosphatase, encoded by C27A7.1 or C27A7.3.
- H2O + FMN → Phosphate + Riboflavin in the cytosol. riboflavin-5-phosphate phosphohydrolase (acid optimum), encoded by ((F26C11.1 or ZK792.1 or pho-10 or pho-11) or (pho-14 or pho-5 or pho-8) or Y94H6A.7 or F02E9.7) or (C27A2.12 or acp-2 or acp-3 or acp-7 or pho-1 or pho-12 or pho-4 or pho-6 or pho-7 or pho-9).
- ATP + Riboflavin → ADP + H+ + FMN in the cytosol. riboflavin kinase, encoded by R10H10.6.
- ATP + H+ + FMN → Diphosphate + Flavin adenine dinucleotide oxidized in the cytosol. ATP:FMN adenylyltransferase, encoded by flad-1.
- Flavin adenine dinucleotide oxidized → in the cytosol. Flavin adenine dinucleotide demand (cytosol), encoded by NA.
- Flavin adenine dinucleotide oxidized → in the mitochondrion. Flavin adenine dinucleotide demand (mitochondrial), encoded by NA.

Subsystem: Riboflavin metabolism